One subsystem of C_symbiosum (DriesClose/Validation-PaRMMoSaHN), a genome-scale metabolic model of an organism or community that the file does not name: 7 reactions and 8 genes.

- H2O + 2 ATP + L-Glutamine + H2CO3 => Phosphate + 2 H+ + 2 ADP + L-Glutamate + Carbamoylphosphate in the cytosol. hydrogen-carbonate:L-glutamine amido-ligase (ADP-forming, carbamate-phosphorylating) (EC 6.3.5.5, 2.7.2.9), encoded by (NOEMGP_09090 or NOEMGP_09380) and NOEMGP_09095.
- L-Glutamate + Acetyl-CoA => H+ + CoA + N-Acetyl-L-glutamate in the cytosol. Acetyl-CoA:L-glutamate N-acetyltransferase (EC 2.3.1.1), encoded by NOEMGP_01115.
- ATP + N-Acetyl-L-glutamate <=> ADP + n-acetylglutamyl-phosphate in the cytosol. ATP:N-acetyl-L-glutamate 5-phosphotransferase (EC 2.7.2.8), encoded by NOEMGP_01120.
- Phosphate + NADP + 2-Acetamido-5-oxopentanoate <=> H+ + NADPH + n-acetylglutamyl-phosphate in the cytosol. N-acetyl-L-glutamate-5-semialdehyde:NADP+ 5-oxidoreductase (phosphrylating) (EC 1.2.1.38), encoded by NOEMGP_01110.
- ATP + L-Aspartate + Citrulline => PPi + 2 H+ + AMP + L-Argininosuccinate in the cytosol. L-Citrulline:L-aspartate ligase (AMP-forming) (EC 6.3.4.5), encoded by NOEMGP_01100.
- L-Argininosuccinate <=> L-Arginine + Fumarate in the cytosol. 2-(Nomega-L-arginino)succinate arginine-lyase (fumarate-forming) (EC 4.3.2.1), encoded by NOEMGP_01105.
- NH3 + 2 ATP + H2CO3 => Phosphate + 2 H+ + 2 ADP + Carbamoylphosphate in the cytosol. rxn07456 (EC 6.3.5.5, 2.7.2.9), encoded by (NOEMGP_09090 or NOEMGP_09380) and NOEMGP_09095.

Subsystem: L-arginine biosynthesis III (via N-acetyl-L-citrulline)